Path2Models BMID000000141694: Fatty acid biosynthesis
Organism: Methanoplanus petrolearius (strain DSM 11571 / OCM 486 / SEBR 4847)
1 reaction and 1 gene.
The model assigns no subsystems; reactions are grouped by the KEGG pathway of their KEGG reaction, so a group may be only a fragment of its pathway. Arrows are two-way because the pipeline did not curate directions.

- diphosphate(3-) + AMP + palmitoyl-CoA <-> palmitate + CoA + ATP in the intracellular. Palmitate:CoA ligase (AMP-forming) (EC 6.2.1.12, 6.2.1.3), encoded by MPET_RS09585.